Aromatic Acid Breakdown in an organism or community that the file does not name
Subsystem of 163_or_mb1_mdr_rdr_dp_mb2_lib_bz_fix (JorgeAEP/JorgeEspejel_MasterThesis), a genome-scale metabolic model of an organism or community that the file does not name. It holds 3 reactions and 3 genes.
The model file names no subsystems; reactions are grouped by the subsystem or pathway that their identifiers have in BiGG, VMH, KEGG or MetaCyc, so a group may be only a fragment of its pathway.

1. Aldehyde dehydrogenase  4 hydroxyphenylacetaldehyde  NAD, EC 1.2.1.53
   4-Hydroxyphenylacetaldehyde + H2O + NAD+ ⇌ 4-Hydroxyphenylacetate + 2 H+ + NADH  (cytosol)
   Genes: PLDIME_04439

2. OPET decarboxylase
   5-Carboxy-2-oxohept-3-enedioate + H+ → 2-Hydroxyhepta-2-4-dienedioate + CO2  (cytosol)
   Genes: PLDIME_05187

3. Phenylacetic acid transport via outer membrane porin
   Phenylacetic acid [extracellular space] ⇌ Phenylacetic acid [periplasm]
   Genes: PLDIME_04173

Genes: PLDIME_04439, PLDIME_05187, PLDIME_04173